One subsystem of iAF1260b (SBRG/bigg_models_data), a genome-scale metabolic model of Escherichia coli str. K-12 substr. MG1655: 50 reactions and 93 genes.
The model file names no subsystems; reactions are grouped by the subsystem or pathway that their identifiers have in BiGG, VMH, KEGG or MetaCyc, so a group may be only a fragment of its pathway.

- ADP [cytosol] + 4 H+ [periplasm] + Phosphate [cytosol] ⇌ ATP [cytosol] + H2O [cytosol] + 3 H+ [cytosol]. ATP synthase (four protons for one ATP) (periplasm) (EC 3.6.3.14), encoded by (atpI and (atpE and atpF and atpB) and (atpH and atpA and atpD and atpG and atpC)) or ((atpE and atpF and atpB) and (atpH and atpA and atpD and atpG and atpC)).
- gamma-butyrobetainyl-CoA + L-Carnitine ⇌ L-Carnitinyl-CoA + gamma-butyrobetaine in the cytosol. gamma-butyrobetainyl-CoA: carnitine CoA transferase (EC 2.8.3.21), encoded by caiB.
- L-Carnitinyl-CoA ⇌ D-carnitinyl-CoA in the cytosol. carnitine-CoA racemase (EC 5.1.1), encoded by caiD.
- L-Carnitine + crotonobetainyl-CoA ⇌ L-Carnitinyl-CoA + crotonobetaine in the cytosol. crotonobetainyl-CoA: carnitine CoA transferase (EC 2.8.3.21), encoded by caiB.
- L-Carnitinyl-CoA ⇌ crotonobetainyl-CoA + H2O in the cytosol. Carnityl-CoA dehydratse (EC 4.2.1.149), encoded by caiD.
- ATP + CoA + crotonobetaine → ADP + crotonobetainyl-CoA + Phosphate in the cytosol. Crotonobetaine-CoA Ligase, encoded by caiC.
- ATP + CoA + L-Carnitine → ADP + L-Carnitinyl-CoA + Phosphate in the cytosol. Carnitine-CoA Ligase, encoded by caiC.
- ATP + CoA + D-Carnitine → ADP + D-carnitinyl-CoA + Phosphate in the cytosol. D-Carnitine-CoA Ligase, encoded by caiC.
- 2 H+ [cytosol] + 0.5 O2 [cytosol] + Ubiquinol-8 [cytosol] → H2O [cytosol] + 2 H+ [periplasm] + Ubiquinone-8 [cytosol]. cytochrome oxidase bd (ubiquinol-8: 2 protons) (periplasm), encoded by (appB and appC) or (cydA and cydB).
- 4 H+ [cytosol] + 0.5 O2 [cytosol] + Ubiquinol-8 [cytosol] → H2O [cytosol] + 4 H+ [periplasm] + Ubiquinone-8 [cytosol]. cytochrome oxidase bo3 (ubiquinol-8: 4 protons) (periplasm), encoded by cyoA and cyoB and cyoD and cyoC.
- Formate [periplasm] + 2 H+ [cytosol] + Ubiquinone-8 [cytosol] → CO2 [cytosol] + H+ [periplasm] + Ubiquinol-8 [cytosol]. formate dehydrogenase (quinone-8) (periplasm), encoded by (fdoI and fdoG and fdoH) or (fdnI and fdnG and fdnH).
- Glycerol 3-phosphate + Ubiquinone-8 → Dihydroxyacetone phosphate + Ubiquinol-8 in the cytosol. glycerol-3-phosphate dehydrogenase (ubiquinone-8), encoded by (glpB and glpA and glpC) or glpD.
- D-Glucose [periplasm] + H2O [periplasm] + Ubiquinone-8 [cytosol] → D-Gluconate [periplasm] + H+ [periplasm] + Ubiquinol-8 [cytosol]. Glucose dehydrogenase (ubiquinone-8 as acceptor) (periplasm), encoded by yliI or gcd.
- H2 [cytosol] + 2 H+ [cytosol] + Ubiquinone-8 [cytosol] → 2 H+ [periplasm] + Ubiquinol-8 [cytosol]. hydrogenase (ubiquinone-8: 2 protons) (periplasm), encoded by (hyaC and hyaA and hyaB) or (hycE and hycC and hycB and hycD and hycF and hycG) or (hybC and hybO).
- D-Lactate + Ubiquinone-8 → Pyruvate + Ubiquinol-8 in the cytosol. D-lactate dehydrogenase, encoded by dld.
- H2O + Pyruvate + Ubiquinone-8 → Acetate + CO2 + Ubiquinol-8 in the cytosol. pyruvate oxidase, encoded by poxB.
- L-Lactate + Ubiquinone-8 → Pyruvate + Ubiquinol-8 in the cytosol. L-Lactate dehydrogenase (ubiquinone) (EC 1.1.2.3), encoded by lldD.
- 4 H+ [cytosol] + NADH [cytosol] + Ubiquinone-8 [cytosol] → 3 H+ [periplasm] + NAD+ [cytosol] + Ubiquinol-8 [cytosol]. NADH dehydrogenase (ubiquinone-8 & 3 protons) (periplasm) (EC 1.6.5.3), encoded by nuoE and nuoF and nuoI and nuoB and nuoN and nuoG and nuoA and nuoH and nuoC and nuoM and nuoL and nuoJ and nuoK.
- H+ + NADH + Ubiquinone-8 → NAD+ + Ubiquinol-8 in the cytosol. NADH dehydrogenase (ubiquinone-8 ), encoded by ndh.
- H+ + NADPH + Ubiquinone-8 → NADP+ + Ubiquinol-8 in the cytosol. NADPH Quinone Reductase (Ubiquinone-8), encoded by mdaB.
- NAD+ + NADPH → NADH + NADP+ in the cytosol. NAD transhydrogenase (EC 1.6.1.1, 1.6.1.2, 1.6.1.3), encoded by (pntB and pntA) or sthA.
- 2 H+ [cytosol] + Nitrate [cytosol] + Ubiquinol-8 [cytosol] → H2O [cytosol] + 2 H+ [periplasm] + Nitrite [cytosol] + Ubiquinone-8 [cytosol]. Nitrate reductase (Ubiquinol-8) (periplasm), encoded by (narH and narJ and narI and narG) or (narV and narW and narZ and narY).
- 5 H+ + 3 NADH + Nitrite → 2 H2O + 3 NAD+ + Ammonium in the cytosol. nitrite Reductase (NADH) (EC 1.7.1.15, 1.7.1.4), encoded by nirB and nirD.
- 2 O2 + Ubiquinol-8 → 2 H+ + 2 Superoxide anion + Ubiquinone-8 in the cytosol. quinol monooxygenase (Ubiquinol-8), encoded by ygiN.
- Ubiquinone-8 + Succinate → Fumarate + Ubiquinol-8 in the cytosol. succinate dehydrogenase (irreversible), encoded by sdhD and sdhC and sdhA and sdhB.
- 2 H+ [periplasm] + NADH [cytosol] + NADP+ [cytosol] → 2 H+ [cytosol] + NAD+ [cytosol] + NADPH [cytosol]. NAD(P) transhydrogenase (periplasm) (EC 1.6.1.1), encoded by pntB and pntA.
- H+ + NADPH + Oxidized thioredoxin → NADP+ + Reduced thioredoxin in the cytosol. thioredoxin reductase (NADPH) (EC 1.6.4.5, 1.8.1.9), encoded by (trxA and trxB) or (trxB and trxC).
- 2 H+ [cytosol] + Menaquinol 8 [cytosol] + 0.5 O2 [cytosol] → H2O [cytosol] + 2 H+ [periplasm] + Menaquinone 8 [cytosol]. cytochrome oxidase bd (menaquinol-8: 2 protons) (periplasm), encoded by appB and appC.
- Formate [periplasm] + 2 H+ [cytosol] + Menaquinone 8 [cytosol] → CO2 [cytosol] + H+ [periplasm] + Menaquinol 8 [cytosol]. Formate Dehydrogenase (menaquinone-8) (periplasm), encoded by (fdnI and fdnG and fdnH) or (fdoI and fdoG and fdoH).
- Dimethyl sulfoxide + Menaquinol 8 → Dimethyl sulfide + H2O + Menaquinone 8 in the cytosol. Dimethyl sulfoxide reductase (Menaquinol 8), encoded by (dmsA and dmsC and dmsB) or (ynfG and ynfE and ynfH and ynfF).
- Glycerol 3-phosphate + Menaquinone 8 → Dihydroxyacetone phosphate + Menaquinol 8 in the cytosol. glycerol-3-phosphate dehydrogenase (menaquinone-8), encoded by glpB and glpA and glpC.
- Dimethyl sulfoxide [periplasm] + Menaquinol 8 [cytosol] → Dimethyl sulfide [periplasm] + H2O [periplasm] + Menaquinone 8 [cytosol]. Dimethyl sulfoxide reductase (Menaquinol 8) (periplasm), encoded by torY and torZ.
- H2 [cytosol] + 2 H+ [cytosol] + Menaquinone 8 [cytosol] → 2 H+ [periplasm] + Menaquinol 8 [cytosol]. Hydrogenase (menaquinone8: 2 protons) (periplasm), encoded by (hyaC and hyaA and hyaB) or (hybC and hybO).
- 2 H+ [cytosol] + Menaquinol 8 [cytosol] + Nitrate [cytosol] → H2O [cytosol] + 2 H+ [periplasm] + Menaquinone 8 [cytosol] + Nitrite [cytosol]. Nitrate reductase (Menaquinol-8) (periplasm), encoded by (narH and narJ and narI and narG) or (narV and narW and narZ and narY).
- L-Lactate + Menaquinone 8 → Menaquinol 8 + Pyruvate in the cytosol. L-Lactate dehydrogenase (menaquinone) (EC 1.1.2.3), encoded by lldD.
- Menaquinol 8 + 2 O2 → 2 H+ + Menaquinone 8 + 2 Superoxide anion in the cytosol. quinol monooxygenase (menaquinol 8), encoded by ygiN.
- H+ + Menaquinone 8 + NADH → Menaquinol 8 + NAD+ in the cytosol. NADH dehydrogenase (menaquinone-8 & 0 protons), encoded by ndh.
- H+ + Menaquinol 8 + Trimethylamine N-oxide → H2O + Menaquinone 8 + trimethylamine in the cytosol. Trimethylamine N-oxide reductase (menaquinol 8), encoded by (dmsA and dmsC and dmsB) or (ynfG and ynfE and ynfH and ynfF).
- 4 H+ [cytosol] + Menaquinone 8 [cytosol] + NADH [cytosol] → 3 H+ [periplasm] + Menaquinol 8 [cytosol] + NAD+ [cytosol]. NADH dehydrogenase (menaquinone-8 & 3 protons) (periplasm) (EC 1.6.5.3), encoded by nuoE and nuoF and nuoI and nuoB and nuoN and nuoG and nuoA and nuoH and nuoC and nuoM and nuoL and nuoJ and nuoK.
- H+ [periplasm] + Menaquinol 8 [cytosol] + Trimethylamine N-oxide [periplasm] → H2O [periplasm] + Menaquinone 8 [cytosol] + trimethylamine [periplasm]. Trimethylamine N-oxide reductase (menaquinol 8) (periplasm), encoded by (torY and torZ) or (torA and torC).
- H+ + Menaquinone 8 + NADPH → Menaquinol 8 + NADP+ in the cytosol. NADPH Quinone Reductase (Menaquinone-8), encoded by mdaB.
- 2-Demethylmenaquinol 8 + Dimethyl sulfoxide → 2-Demethylmenaquinone 8 + Dimethyl sulfide + H2O in the cytosol. Dimethyl sulfoxide reductase (Demethylmenaquinol 8), encoded by dmsA and dmsC and dmsB.
- 2-Demethylmenaquinone 8 + Glycerol 3-phosphate → 2-Demethylmenaquinol 8 + Dihydroxyacetone phosphate in the cytosol. glycerol-3-phosphate dehydrogenase (demethylmenaquinone-8) (EC 1.1.99.5), encoded by glpB and glpA and glpC.
- 2-Demethylmenaquinol 8 [cytosol] + Dimethyl sulfoxide [periplasm] → 2-Demethylmenaquinone 8 [cytosol] + Dimethyl sulfide [periplasm] + H2O [periplasm]. Dimethyl sulfoxide reductase (Demethylmenaquinol 8) (periplasm), encoded by torY and torZ.
- 2-Demethylmenaquinone 8 [cytosol] + H2 [cytosol] + 2 H+ [cytosol] → 2-Demethylmenaquinol 8 [cytosol] + 2 H+ [periplasm]. Hydrogenase (Demethylmenaquinone-8: 2 protons) (periplasm) (EC 1.18.99.1), encoded by (hyaC and hyaA and hyaB) or (hybC and hybO).
- 2-Demethylmenaquinol 8 + H+ + Trimethylamine N-oxide → 2-Demethylmenaquinone 8 + H2O + trimethylamine in the cytosol. Trimethylamine N-oxide reductase (demethylmenaquinol 8), encoded by dmsA and dmsC and dmsB.
- 2-Demethylmenaquinone 8 [cytosol] + 4 H+ [cytosol] + NADH [cytosol] → 2-Demethylmenaquinol 8 [cytosol] + 3 H+ [periplasm] + NAD+ [cytosol]. NADH dehydrogenase (demethylmenaquinone-8 & 3 protons) (periplasm) (EC 1.6.5.3), encoded by nuoE and nuoF and nuoI and nuoB and nuoN and nuoG and nuoA and nuoH and nuoC and nuoM and nuoL and nuoJ and nuoK.
- 2-Demethylmenaquinol 8 [cytosol] + H+ [periplasm] + Trimethylamine N-oxide [periplasm] → 2-Demethylmenaquinone 8 [cytosol] + H2O [periplasm] + trimethylamine [periplasm]. Trimethylamine N-oxide reductase (demethylmenaquinol 8) (periplasm), encoded by (torY and torZ) or (torA and torC).
- 2-Demethylmenaquinone 8 + H+ + NADH → 2-Demethylmenaquinol 8 + NAD+ in the cytosol. NADH dehydrogenase (demethylmenaquinone-8 & 0 protons), encoded by ndh.
- 2-Demethylmenaquinone 8 + H+ + NADPH → 2-Demethylmenaquinol 8 + NADP+ in the cytosol. NADPH Quinone Reductase (2-Demethylmenaquinone-8), encoded by mdaB.

Genes: atpI, atpE, atpF, atpB, atpH, atpA, atpD, atpG, atpC, caiB, caiC, caiD, appB, appC, cydA, cydB, cyoA, cyoB, cyoD, cyoC, dmsA, dmsC, dmsB, ynfG, ynfE, ynfH, ynfF, torY, torZ, fdoI, fdoG, fdoH, fdnI, fdnG, fdnH, glpB, glpA, glpC, glpD, yliI, gcd, hyaC, hyaA, hyaB, hycE, hycC, hycB, hycD, hycF, hycG, hybC, hybO, dld, lldD, ndh, nuoE, nuoF, nuoI, nuoB, nuoN, nuoG, nuoA, nuoH, nuoC, nuoM, nuoL, nuoJ, nuoK, mdaB, pntB, pntA, sthA, narH, narJ, narI, narG, narV, narW, narZ, narY, nirB, nirD, poxB, ygiN, sdhD, sdhC, sdhA, sdhB, torA, torC, trxA, trxB, trxC

Subsystem: Oxidative Phosphorylation